De Novo Triacylglycerol Biosynthesis TG(10:0/a-13:0/a-21:0) (SMP0105068, PW106109)

Organism: Rattus norvegicus
Category: Metabolic

Summary:
A triglyceride (TG, triacylglycerol, TAG, or triacylglyceride) is an ester derived from glycerol and three fatty acids. Triglycerides are the main constituents of body fat in humans and other animals, as well as vegetable fat. They are also present in the blood to enable the bidirectional transference of adipose fat and blood glucose from the liver, and are a major component of human skin oils (Wikipedia). De novo biosynthesis of triglycerides is also known as the phosphatidic acid pathway, and it is mainly associated with the liver and adipose tissue. All membrane-localized enzymes are coloured dark green in the image. First, dihydroxyacetone phosphate (or glycerone phosphate) from glycolysis is used by the cytosolic enzyme glycerol-3-phosphate dehydrogenase [NAD(+)] to synthesize sn-glycerol 3-phosphate. Second, the mitochondrial outer membrane enzyme glycerol-3-phosphate acyltransferase esterifies an acyl-group to the sn-1 position of sn-glycerol 3-phosphate to form 1-acyl-sn-glycerol 3-phosphate (lysophosphatidic acid or LPA). The next three steps are localized to the endoplasmic reticulum membrane. The enzyme 1-acyl-sn-glycerol-3-phosphate acyltransferase converts LPA into phosphatidic acid (1,2-diacyl-sn-glycerol 3-phosphate) by esterifying an acyl-group to the sn-2 position of the glycerol backbone. Next, magnesium-dependent phosphatidate phosphatase catalyzes the conversion of phosphatidic acid into diacylglycerol. Last, the enzyme diacylglycerol O-acyltransferase synthesizes triacylglycerol from diacylglycerol and a fatty acyl-CoA.

Reactions and transport:
1. NADH + Dihydroxyacetone phosphate + Hydrogen Ion => NAD + Glycerol 3-phosphate; catalysed by Glycerol-3-phosphate dehydrogenase [NAD(+)], cytoplasmic (Gpd1l)
2. Decanoyl-CoA + Glycerol 3-phosphate => Coenzyme A + LPA(10:0/0:0); catalysed by Glycerol-3-phosphate acyltransferase 2, mitochondrial (Gpat2)
3. Transport: LPA(10:0/0:0) [Mitochondrial Outer Membrane] => LPA(10:0/0:0) [Endoplasmic Reticulum Membrane]
4. Anteisotridecanoyl-CoA + LPA(10:0/0:0) => Coenzyme A + PA(10:0/a-13:0); catalysed by 1-acylglycerol-3-phosphate O-acyltransferase 1
5. PA(10:0/a-13:0) + Water => DG(10:0/a-13:0/0:0) + Phosphate; catalysed by Lipin 2
6. Anteisoheneicosanoyl-CoA + DG(10:0/a-13:0/0:0) => Coenzyme A + TG(10:0/a-13:0/a-21:0); catalysed by Diacylglycerol O-acyltransferase (Dgat1)

Linked pathways:
Glycolysis via Dihydroxyacetone phosphate

Proteins:
Glycerol-3-phosphate dehydrogenase [NAD(+)] (Gpd1l, D3ZAP9); Glycerol-3-phosphate acyltransferase 2, mitochondrial (Gpat2, D3ZI76); 1-acylglycerol-3-phosphate O-acyltransferase 1; Lipin 2; Diacylglycerol O-acyltransferase 1 (Dgat1, Q9ERM3)

Metabolites:
Anteisoheneicosanoyl-CoA; Anteisotridecanoyl-CoA; Coenzyme A; DG(10:0/a-13:0/0:0); Decanoyl-CoA; Dihydroxyacetone phosphate; Glycerol 3-phosphate; Hydrogen Ion; LPA(10:0/0:0); NAD; NADH; PA(10:0/a-13:0); Phosphate; TG(10:0/a-13:0/a-21:0); Water